Drug metabolism in Enterococcus faecalis B2864
Subsystem of AGORA2 Enterococcus faecalis B2864, a genome-scale metabolic model of Enterococcus faecalis B2864, version 2.01. It holds 6 reactions and 7 genes.

1. Alkaline Phosphatase (Fostamatinib)
   O2 + R788 (Fostamatinib) => Carbon dioxide + proton + hydrogenphosphate + R406  (cytosol)
   Genes: 1157392.3.2819.peg

2. Chloramphenicol Microbiota nitroreduction
   Chloramphenicol + proton + Nicotinamide adenine dinucleotide phosphate - reduced <=> Water + Nicotinamide adenine dinucleotide phosphate + Nitrosochloramphenicol  (cytosol)
   Genes: 1157392.3.388.peg

3. Clonazepam Microbiota nitroreduction
   Clonazepam + 3 proton + 3 Nicotinamide adenine dinucleotide phosphate - reduced <=> 7-Aminoclonazepam + 2 Water + 3 Nicotinamide adenine dinucleotide phosphate  (cytosol)
   Genes: 1157392.3.388.peg

4. Cytidine Deaminase (Gemcitabine)
   Gemcitabine + Water + proton => 2,2-Difluorodeoxyuridine + Ammonium  (cytosol)
   Genes: 1157392.3.174.peg

5. Cytosine Deaminase (5-Fluorocytosine)
   5-Fluorocytosine + Water + proton => 5-Fluorouracil + Ammonium  (cytosol)
   Genes: 1157392.3.1026.peg or 1157392.3.1027.peg or 1157392.3.364.peg or 1157392.3.376.peg

6. Nitrazepam Microbiota nitroreduction
   3 proton + 3 Nicotinamide adenine dinucleotide phosphate - reduced + Nitrazepam, Benzalin, Neozepam <=> 7-Amino Nitrozepam + 2 Water + 3 Nicotinamide adenine dinucleotide phosphate  (cytosol)
   Genes: 1157392.3.388.peg